Bacillus anthracis str. Ames (ModelSEED/ProjectNotebooks): Peptidoglycan biosynthesis
Organism: Bacillus anthracis str. Ames
6 reactions and 7 genes.
The model file names no subsystems; reactions are grouped by the subsystem or pathway that their identifiers have in BiGG, VMH, KEGG or MetaCyc, so a group may be only a fragment of its pathway.

reaction | equation | compartment | EC | gene rule | PMID
Undecaprenyl-diphosphate phosphohydrolase | Bactoprenyl diphosphate + H2O => H+ + Undecaprenylphosphate + Phosphate | cytosol | 3.6.1.27 | peg_261 or peg_1288 or peg_638 | -
UDPMurAc(oyl-L-Ala-D-gamma-Glu-L-Lys-D-Ala-D-Ala):undecaprenyl- | Undecaprenylphosphate + UDP-N-acetylmuramoyl-L-alanyl-D-glutamyl-6-carboxy-L-lysyl-D-alanyl- D-alanine <=> UMP + Undecaprenyl-diphospho-N-acetylmuramoyl-L-alanyl-D-glutamyl-meso-2-6-diaminopimeloyl-D-alanyl-D-alanine | cytosol | 2.7.8.13 | peg_3720 | -
UDPMurAc(oyl-L-Ala-D-gamma-Glu-L-Lys-D-Ala-D-Ala):undecaprenyl- | Undecaprenylphosphate + UDPMurAc(oyl-L-Ala-D-gamma-Glu-L-Lys-D-Ala-D-Ala) <=> MurAc(oyl-L-Ala-D-gamma-Glu-L-Lys-D-Ala-D-Ala)-diphospho- undecaprenol + UMP | cytosol | 2.7.8.13 | peg_3720 | -
UDP-N-acetylglucosamine-N-acetylmuramyl-(pentapeptide)pyrophosphoryl-undecaprenol N-acetylglucosamine transferase | MurAc(oyl-L-Ala-D-gamma-Glu-L-Lys-D-Ala-D-Ala)-diphospho- undecaprenol + UDP-N-acetylglucosamine <=> Undecaprenyl-diphospho-N-acetylmuramoyl-(N-acetylglucosamine)-L-alanyl-gamma-D-glutamyl-L-lysyl-D-alanyl-D-alanine + UDP | cytosol | 2.4.1.227 | peg_3717 or peg_4130 | -
Undecaprenyl-diphospho-N-acetylmuramoyl-(N-acetylglucosamine)- | NH3 + Undecaprenyl-diphospho-N-acetylmuramoyl-(N-acetylglucosamine)-L-alanyl-gamma-D-glutamyl-L-lysyl-D-alanyl-D-alanine + ATP => H+ + Phosphate + ADP + Undecaprenyl-diphospho-N-acetylmuramoyl-(N-acetylglucosamine)-L-alanyl-D-isoglutaminyl-L-lysyl-D-alanyl-D-alanine | cytosol | 6.3.5.- | peg_3512 | -
UDP-N-acetylglucosamine-N-acetylmuramyl-(pentapeptide)pyrophosphoryl-undecaprenol N-acetylglucosamine transferase | UDP-N-acetylglucosamine + Undecaprenyl-diphospho-N-acetylmuramoyl-L-alanyl-D-glutamyl-meso-2-6-diaminopimeloyl-D-alanyl-D-alanine <=> Undecaprenyl-diphospho-N-acetylmuramoyl--N-acetylglucosamine-L-ala-D-glu-meso-2-6-diaminopimeloyl-D-ala-D-ala + UDP | cytosol | 2.4.1.227 | peg_3717 or peg_4130 | -

Genes: peg_3717, peg_4130, peg_3512, peg_261, peg_1288, peg_638, peg_3720